Pentose and glucuronate interconversions in Streptococcus agalactiae GB00557
Subsystem of AGORA2 Streptococcus agalactiae GB00557, a genome-scale metabolic model of Streptococcus agalactiae GB00557, version 2.01. It holds 20 reactions and 25 genes.

- D-Arabinonate <-> 2-Dehydro-3-deoxy-D-xylonate + H2O in the cytosol. D-Arabinonate hydro-lyase, encoded by WP_001270884.1.
- L-arabinitol + NADP+ <-> L-arabinose + H+ + NADPH in the cytosol. L-arabinitol:NADP oxidoreductase (EC 1.1.1.21), encoded by SAG0329_RS117095.
- L-arabinose <-> L-Ribulose in the cytosol. L-arabinose isomerase (EC 5.3.1.4), encoded by SAG0329_RS113320 or WP_001294265.1 or SAG0329_RS113485.
- 2-Deoxy-D-gluconate + NAD+ <-> 3-Dehydro-2-deoxy-D-gluconate + H+ + NADH in the cytosol. 2-deoxy-D-gluconate 3-dehydrogenase, encoded by SAG0329_RS115405.
- phosphate + GDP-L-galactose <-> D-galactopyranose 1-phosphate + GDP + H+ in the cytosol. GDP-L-galactose phosphorylase, encoded by QOR44_RS06580 [WP_001238954.1].
- D-gluconate + NAD+ <-> 5-Dehydro-D-gluconate + H+ + NADH in the cytosol. D-Gluconate:NAD+ 5-oxidoreductase, encoded by dhuD [WP_000139173.1].
- gamma-D-Galactonolactone + H2O <-> D-Galactonate + H+ in the cytosol. D-Galactono-1,4-lactone hydroxyacylhydrolase, encoded by WP_000240199.1.
- ATP + D-Galacturonate <-> ADP + D-Galacturonate 1-phosphate in the cytosol. ATP:D-galacturonate 1-phosphotransferase, encoded by WP_001227819.1.
- D-glucuronate <-> D-Fructuronate in the cytosol. glucuronate isomerase (D-glucuronate) (EC 5.3.1.12), encoded by SAG0329_RS118705 or WP_000885295.1.
- D-Mannonate + NAD+ <-> D-Fructuronate + H+ + NADH in the cytosol. Mannonate oxidoreductase (EC 1.1.1.57), encoded by SAG0329_RS118715.
- D-Galacturonate <-> D-Tagaturonate in the cytosol. glucuronate isomerase (D-galacturonate) (EC 5.3.1.12), encoded by WP_000885295.1 or SAG0329_RS118705.
- D-Mannonate -> 2-Dehydro-3-deoxy-D-gluconate + H2O in the cytosol. D-mannonate hydrolyase (EC 4.2.1.8), encoded by WP_000426045.1 or SAG0329_RS118710.
- 2-Dehydro-3-deoxy-D-gluconate + ATP -> 2-Dehydro-3-deoxy-D-gluconate 6-phosphate + ADP + H+ in the cytosol. 2-dehydro-3-deoxygluconokinase (EC 2.7.1.178, 2.7.1.45), encoded by (SAG0329_RS115395 or SAG0329_RS118685) or SAG0329_RS111025.
- 2-Dehydro-3-deoxy-D-gluconate + NAD+ <-> 2,5-Diketo-3-deoxy-D-gluconate + H+ + NADH in the cytosol. 2-deoxy-D-gluconate 3-dehydrogenase, encoded by SAG0329_RS115405.
- L-Ribulose 5-phosphate <-> L-Xylulose 5-phosphate in the cytosol. L-ribulose-5-phosphate 3-epimerase (EC 5.1.3.22, 5.-.-.-), encoded by 1154920.3.1596_38.peg.
- L-Ribulose 5-phosphate <-> D-xylulose 5-phosphate(2-) in the cytosol. L-ribulose-phosphate 4-epimerase (EC 5.1.3.4), encoded by SAG0329_RS115610 or QOR44_RS08815 [WP_001129980.1].
- L-Xylulose 1-phosphate -> Dihydroxyacetone phosphate + glycolaldehyde in the cytosol. Rhamnulose-1-phosphate aldolase (xylulose-1-phosphate) (EC 4.1.2.19), encoded by SAG0329_RS115665.
- Undecaprenyl phosphate + UDP-D-galactose(2-) <-> alpha-D-Galactosyl-diphosphoundecaprenol + UMP in the cytosol. UDP galactose:undecaprenyl-phosphate galactose phosphotransferase, encoded by SAG0329_RS119350.
- UDPglucose <-> H2O + UDP-4-dehydro-6-deoxy-D-glucose in the cytosol. UDP-glucose 4,6-hydro-lyase (UDP-4-dehydro-6-deoxy-D-glucose-forming), encoded by SAG0329_RS118710 or WP_000426045.1.
- aldehydo-D-xylose <-> D-xylulose in the cytosol. xylose isomerase (EC 5.3.1.5), encoded by SAG0329_RS117040 or QOR44_RS02235 [WP_000148892.1].

Genes: WP_001270884.1, SAG0329_RS117095, SAG0329_RS113320, WP_001294265.1, SAG0329_RS113485, SAG0329_RS115395, SAG0329_RS118685, SAG0329_RS111025, SAG0329_RS115405, QOR44_RS06580, dhuD, WP_000240199.1, WP_001227819.1, SAG0329_RS118705, WP_000885295.1, SAG0329_RS118715, WP_000426045.1, SAG0329_RS118710, 1154920.3.1596_38.peg, SAG0329_RS115610, QOR44_RS08815, SAG0329_RS115665, SAG0329_RS119350, SAG0329_RS117040, QOR44_RS02235